One subsystem of SRR9222112.asm1 (Gibbons-Lab/2021_microbiome_course_data), a genome-scale metabolic model of an organism or community that the file does not name: 4 reactions and 7 genes.
The model file names no subsystems; reactions are grouped by the subsystem or pathway that their identifiers have in BiGG, VMH, KEGG or MetaCyc, so a group may be only a fragment of its pathway.

1. CELLBpts_2
   Cellobiose [extracellular space] + 2 H+ [cytosol] + Phosphoenolpyruvate [cytosol] => Cellobiose 6 phosphate C12H21O14P [cytosol] + Pyruvate [cytosol]
   Genes: k79_135_2

2. GLCADpts
   Alpha D-glucose [extracellular space] + Phosphoenolpyruvate [cytosol] => Alpha-D-glucose 6 phosphate [cytosol] + Pyruvate [cytosol]
   Genes: (k79_109_76 and k79_109_77) or (k79_109_76 and k79_75_74)

3. D-sorbitol transport via PEP:Pyr PTS
   Phosphoenolpyruvate [cytosol] + D-Sorbitol [extracellular space] => Pyruvate [cytosol] + D-Sorbitol 6-phosphate [cytosol]
   Genes: k79_109_74 and k79_109_75
   MetaNetX MNXR104290

4. TGTpts
   Phosphoenolpyruvate [cytosol] + Tagatose [extracellular space] => Pyruvate [cytosol] + D-Tagatose 6-phosphate [cytosol]
   Genes: k79_152_98

Genes: k79_135_2, k79_109_76, k79_109_77, k79_75_74, k79_109_74, k79_109_75, k79_152_98

Subsystem: PEP-dependent transporter